Peptidoglycan biosynthesis - Amedibacterium intestinale 9CBEGH2
KEGG pathway absi00550
Organism: Amedibacterium intestinale 9CBEGH2 (Prokaryotes > Bacteria > other Bacillota > Amedibacterium)
Genes are placed on KEGG's reference pathway by orthology. The organism may not use every step.
Class: Metabolism > Glycan biosynthesis and metabolism

Reactions:
- UDP-N-acetyl-alpha-D-glucosamine => UDP-N-acetyl-3-(1-carboxyvinyl)-D-glucosamine. Phosphoenolpyruvate + UDP-N-acetyl-alpha-D-glucosamine <=> UDP-N-acetyl-3-(1-carboxyvinyl)-D-glucosamine + Orthophosphate (R00660, EC 2.5.1.7). Catalysed by UDP-N-acetylglucosamine 1-carboxyvinyltransferase: murA2 (A9CBEGH2_17710).
- UDP-N-acetyl-3-(1-carboxyvinyl)-D-glucosamine => UDP-N-acetylmuramate. UDP-N-acetylmuramate + NAD+ <=> UDP-N-acetyl-3-(1-carboxyvinyl)-D-glucosamine + NADH + H+ (R03191, EC 1.3.1.98). Catalysed by UDP-N-acetylmuramate dehydrogenase: murB1 (A9CBEGH2_10900).
- UDP-N-acetylmuramate => UDP-N-acetylmuramoyl-L-alanine. ATP + UDP-N-acetylmuramate + L-Alanine <=> ADP + Orthophosphate + UDP-N-acetylmuramoyl-L-alanine (R03193, EC 6.3.2.8). Catalysed by UDP-N-acetylmuramate--alanine ligase: murC (A9CBEGH2_08400).
- UDP-N-acetylmuramoyl-L-alanine => UDP-N-acetylmuramoyl-L-alanyl-D-glutamate. ATP + UDP-N-acetylmuramoyl-L-alanine + D-Glutamate <=> ADP + Orthophosphate + UDP-N-acetylmuramoyl-L-alanyl-D-glutamate (R02783, EC 6.3.2.9). Catalysed by UDP-N-acetylmuramoylalanine--D-glutamate ligase: murD (A9CBEGH2_02710).
- UDP-N-acetylmuramoyl-L-alanyl-gamma-D-glutamyl-L-lysine + D-Alanyl-D-alanine => UDPMurNAc(oyl-L-Ala-D-gamma-Glu-L-Lys-D-Ala-D-Ala). ATP + UDP-N-acetylmuramoyl-L-alanyl-gamma-D-glutamyl-L-lysine + D-Alanyl-D-alanine <=> ADP + Orthophosphate + UDPMurNAc(oyl-L-Ala-D-gamma-Glu-L-Lys-D-Ala-D-Ala) (R04573, EC 6.3.2.10). Catalysed by UDP-N-acetylmuramoyl-tripeptide--D-alanyl-D-alanine ligase: A9CBEGH2_23210, murF (A9CBEGH2_02840).
- UDPMurNAc(oyl-L-Ala-D-gamma-Glu-L-Lys-D-Ala-D-Ala) + di-trans,poly-cis-Undecaprenyl phosphate => MurAc(oyl-L-Ala-D-gamma-Glu-L-Lys-D-Ala-D-Ala)-diphospho-undecaprenol. UDPMurNAc(oyl-L-Ala-D-gamma-Glu-L-Lys-D-Ala-D-Ala) + di-trans,poly-cis-Undecaprenyl phosphate <=> UMP + MurAc(oyl-L-Ala-D-gamma-Glu-L-Lys-D-Ala-D-Ala)-diphospho-undecaprenol (R05629, EC 2.7.8.13). Catalysed by phospho-N-acetylmuramoyl-pentapeptide-transferase: mraY (A9CBEGH2_02700).
- MurAc(oyl-L-Ala-D-gamma-Glu-L-Lys-D-Ala-D-Ala)-diphospho-undecaprenol => Undecaprenyl-diphospho-N-acetylmuramoyl-(N-acetylglucosamine)-L-alanyl-gamma-D-glutamyl-L-lysyl-D-alanyl-D-alanine. MurAc(oyl-L-Ala-D-gamma-Glu-L-Lys-D-Ala-D-Ala)-diphospho-undecaprenol + UDP-N-acetyl-alpha-D-glucosamine <=> Undecaprenyl-diphospho-N-acetylmuramoyl-(N-acetylglucosamine)-L-alanyl-gamma-D-glutamyl-L-lysyl-D-alanyl-D-alanine + UDP (R05662, EC 2.4.1.227). Catalysed by UDP-N-acetylglucosamine--N-acetylmuramyl-(pentapeptide) pyrophosphoryl-undecaprenol N-acetylglucosamine transferase: murG (A9CBEGH2_10910).
- Undecaprenyl-diphospho-N-acetylmuramoyl-(N-acetylglucosamine)-L-alanyl-gamma-D-glutamyl-L-lysyl-D-alanyl-D-alanine => Undecaprenyl-diphospho-N-acetylmuramoyl-(N-acetylglucosamine)-L-alanyl-D-isoglutaminyl-L-lysyl-D-alanyl-D-alanine. ATP + Undecaprenyl-diphospho-N-acetylmuramoyl-(N-acetylglucosamine)-L-alanyl-gamma-D-glutamyl-L-lysyl-D-alanyl-D-alanine + Ammonia <=> ADP + Orthophosphate + Undecaprenyl-diphospho-N-acetylmuramoyl-(N-acetylglucosamine)-L-alanyl-D-isoglutaminyl-L-lysyl-D-alanyl-D-alanine (R05030, EC 6.3.5.13). Catalysed by lipid II isoglutaminyl synthase (glutamine-hydrolysing): A9CBEGH2_06490; lipid II isoglutaminyl synthase (glutamine-hydrolysing): A9CBEGH2_06500.
- UDP-N-acetylmuramoyl-L-alanyl-D-glutamate => UDP-N-acetylmuramoyl-L-alanyl-gamma-D-glutamyl-meso-2,6-diaminopimelate. ATP + UDP-N-acetylmuramoyl-L-alanyl-D-glutamate + meso-2,6-Diaminoheptanedioate <=> ADP + Orthophosphate + UDP-N-acetylmuramoyl-L-alanyl-gamma-D-glutamyl-meso-2,6-diaminopimelate (R02788, EC 6.3.2.13). Catalysed by UDP-N-acetylmuramoyl-L-alanyl-D-glutamate--2,6-diaminopimelate ligase: murE_2 (A9CBEGH2_06000), murE_1 (A9CBEGH2_02690).
- UDP-N-acetylmuramoyl-L-alanyl-gamma-D-glutamyl-meso-2,6-diaminopimelate + D-Alanyl-D-alanine => UDP-N-acetylmuramoyl-L-alanyl-D-glutamyl-6-carboxy-L-lysyl-D-alanyl-D-alanine. ATP + UDP-N-acetylmuramoyl-L-alanyl-gamma-D-glutamyl-meso-2,6-diaminopimelate + D-Alanyl-D-alanine <=> ADP + Orthophosphate + UDP-N-acetylmuramoyl-L-alanyl-D-glutamyl-6-carboxy-L-lysyl-D-alanyl-D-alanine (R04617, EC 6.3.2.10). Catalysed by UDP-N-acetylmuramoyl-tripeptide--D-alanyl-D-alanine ligase: A9CBEGH2_23210, murF.
- UDP-N-acetylmuramoyl-L-alanyl-D-glutamyl-6-carboxy-L-lysyl-D-alanyl-D-alanine + di-trans,poly-cis-Undecaprenyl phosphate => Undecaprenyl-diphospho-N-acetylmuramoyl-L-alanyl-D-glutamyl-meso-2,6-diaminopimeloyl-D-alanyl-D-alanine. UDP-N-acetylmuramoyl-L-alanyl-D-glutamyl-6-carboxy-L-lysyl-D-alanyl-D-alanine + di-trans,poly-cis-Undecaprenyl phosphate <=> UMP + Undecaprenyl-diphospho-N-acetylmuramoyl-L-alanyl-D-glutamyl-meso-2,6-diaminopimeloyl-D-alanyl-D-alanine (R05630, EC 2.7.8.13). Catalysed by phospho-N-acetylmuramoyl-pentapeptide-transferase: mraY.
- Undecaprenyl-diphospho-N-acetylmuramoyl-L-alanyl-D-glutamyl-meso-2,6-diaminopimeloyl-D-alanyl-D-alanine => Undecaprenyl-diphospho-N-acetylmuramoyl-(N-acetylglucosamine)-L-alanyl-D-glutamyl-meso-2,6-diaminopimeloyl-D-alanyl-D-alanine. Undecaprenyl-diphospho-N-acetylmuramoyl-L-alanyl-D-glutamyl-meso-2,6-diaminopimeloyl-D-alanyl-D-alanine + UDP-N-acetyl-alpha-D-glucosamine <=> Undecaprenyl-diphospho-N-acetylmuramoyl-(N-acetylglucosamine)-L-alanyl-D-glutamyl-meso-2,6-diaminopimeloyl-D-alanyl-D-alanine + UDP (R05032, EC 2.4.1.227). Catalysed by UDP-N-acetylglucosamine--N-acetylmuramyl-(pentapeptide) pyrophosphoryl-undecaprenol N-acetylglucosamine transferase: murG.
- UDP-N-acetyl-3-(1-carboxyvinyl)-D-glucosamine => UDP-N-acetylmuramate. UDP-N-acetylmuramate + NADP+ <=> UDP-N-acetyl-3-(1-carboxyvinyl)-D-glucosamine + NADPH + H+ (R03192, EC 1.3.1.98). Catalysed by UDP-N-acetylmuramate dehydrogenase: murB1.
- D-Alanine <=> D-Alanyl-D-alanine. ATP + 2 D-Alanine <=> ADP + Orthophosphate + D-Alanyl-D-alanine (R01150, EC 6.3.2.4). Catalysed by D-alanine-D-alanine ligase: ddl (A9CBEGH2_23220).
- di-trans,poly-cis-Undecaprenol => di-trans,poly-cis-Undecaprenyl phosphate. ATP + di-trans,poly-cis-Undecaprenol <=> ADP + di-trans,poly-cis-Undecaprenyl phosphate (R05626, EC 2.7.1.66). Catalysed by undecaprenol kinase: A9CBEGH2_06150.
- trans,trans-Farnesyl diphosphate => di-trans,poly-cis-Undecaprenyl diphosphate. trans,trans-Farnesyl diphosphate + 8 Isopentenyl diphosphate <=> di-trans,poly-cis-Undecaprenyl diphosphate + 8 Diphosphate (R06447, EC 2.5.1.31). Catalysed by undecaprenyl diphosphate synthase: uppS (A9CBEGH2_08740), A9CBEGH2_21060.
- di-trans,poly-cis-Undecaprenyl diphosphate => di-trans,poly-cis-Undecaprenyl phosphate. di-trans,poly-cis-Undecaprenyl diphosphate + H2O <=> di-trans,poly-cis-Undecaprenyl phosphate + Orthophosphate (R05627, EC 3.6.1.27). Catalysed by undecaprenyl-diphosphatase: uppP1 (A9CBEGH2_02720).

Other genes on the map:
- A9CBEGH2_09230: hypothetical protein [K05366; EC 2.4.99.28, 3.4.16.4]
- pbpG (A9CBEGH2_21260): penicillin-binding protein 2D [K21464; EC 2.4.99.28, 3.4.16.4]
- pbpB (A9CBEGH2_12190): penicillin-binding protein 2B [K08724]
- spoVD (A9CBEGH2_02680): stage V sporulation protein D [K08384]
- yqgF (A9CBEGH2_06270): hypothetical protein [K21465]
- dacB (A9CBEGH2_05900): D-alanyl-D-alanine carboxypeptidase DacB [K07258; EC 3.4.16.4]
- dacF (A9CBEGH2_09450): D-alanyl-D-alanine carboxypeptidase [K07258; EC 3.4.16.4]
- A9CBEGH2_10360: hypothetical protein [K07260; EC 3.4.17.14]
- A9CBEGH2_13740: hypothetical protein [K07260; EC 3.4.17.14]
- A9CBEGH2_15280: hypothetical protein [K07260; EC 3.4.17.14]
- A9CBEGH2_04340: hypothetical protein [K04478; EC 2.4.99.28]
